Glycine, serine, alanine, and threonine metabolism in Lachnoclostridium nov ERR1022273
Subsystem of AGORA2 Lachnoclostridium nov ERR1022273, a genome-scale metabolic model of Lachnoclostridium nov ERR1022273, version 2.01. It holds 11 reactions and 13 genes.
Reactions are grouped by the subsystem they have in other AGORA2 strains.

reaction | equation | compartment | EC | gene rule | PMID
aspartate kinase, irreversible | L-aspartate + ATP → 4-Phospho-L-aspartate + ADP | cytoplasm | - | ERR1022273.contigs.RAST.CDS.2504 | -
aspartate-semialdehyde dehydrogenase | L-Aspartate 4-semialdehyde + NADP+ + phosphate ⇌ 4-Phospho-L-aspartate + H+ + NADPH | cytoplasm | 1.2.1.11 | ERR1022273.contigs.RAST.CDS.434 | -
Glycine Hydroxymethyltransferase, Reversible | L-serine + 5,6,7,8-Tetrahydrofolate ⇌ Glycine + H2O + 5,10-Methylenetetrahydrofolate | cytoplasm | 2.1.2.1 | ERR1022273.contigs.RAST.CDS.715 | -
homoserine dehydrogenase (NADH) | L-homoserine + NAD+ ⇌ L-Aspartate 4-semialdehyde + H+ + NADH | cytoplasm | 1.1.1.3 | ERR1022273.contigs.RAST.CDS.1889 or ERR1022273.contigs.RAST.CDS.1764 | -
homoserine dehydrogenase (NADPH) | L-homoserine + NADP+ ⇌ L-Aspartate 4-semialdehyde + H+ + NADPH | cytoplasm | 1.1.1.3 | ERR1022273.contigs.RAST.CDS.1889 or ERR1022273.contigs.RAST.CDS.1764 | -
homoserine kinase | ATP + L-homoserine → ADP + H+ + O-phosphonato-L-homoserine(2-) | cytoplasm | 2.7.1.39 | ERR1022273.contigs.RAST.CDS.2051 | -
Threonine Synthase | H2O + O-phosphonato-L-homoserine(2-) → phosphate + L-threonine | cytoplasm | 4.2.3.1 | ERR1022273.contigs.RAST.CDS.1981 | -
Threonine aldolase | L-threonine → Acetaldehyde + Glycine | cytoplasm | - | ERR1022273.contigs.RAST.CDS.1419 | -
L-Threonine Deaminase | L-threonine → 2-Oxobutanoate + Ammonium | cytoplasm | 4.3.1.19 | ERR1022273.contigs.RAST.CDS.496 | -
3-Phospho-D-glycerateNAD+ 2-oxidoreductase | 3-Phospho-D-glycerate + NAD+ ⇌ 3-phosphonatooxypyruvate(3-) + H+ + NADH | cytoplasm | 1.1.1.95 | ERR1022273.contigs.RAST.CDS.2473 or ERR1022273.contigs.RAST.CDS.627 or ERR1022273.contigs.RAST.CDS.2127 | -
Phosphoserine Transaminase | 3-phosphonatooxypyruvate(3-) + L-glutamate → 2-Oxoglutarate + O-Phospho-L-serine | cytoplasm | 2.6.1.52 | ERR1022273.contigs.RAST.CDS.2474 | -